One subsystem of 596315.3 (emmamglass/ProbioticsAndWomensHealth), a genome-scale metabolic model of Peptostreptococcus stomatis DSM 17678: 7 reactions and 9 genes.
The model file names no subsystems; reactions are grouped by the subsystem or pathway that their identifiers have in BiGG, VMH, KEGG or MetaCyc, so a group may be only a fragment of its pathway.
The model names genes by KEGG entries, such as cpas:Clopa_3921. These are probably homologs, not this organism's own genes.

1. Isomaltose 6-alpha-D-glucanohydrolase, EC 3.2.1.10
   Brachiose + H2O ⇌ beta-D-Glucose + ALPHA-D-GLUCOSE  (cytosol)
   Genes: cpas:Clopa_3921

2. Cellobiose Glucohydrolase, EC 3.2.1.21
   CELB + H2O ⇌ 2 beta-D-Glucose  (cytosol)
   Genes: noa:BKM31_32915 or now:GBF35_11770

3. Maltose:phosphate 1-beta-D-glucosyltransferase, EC 2.4.1.8
   beta-D-Glucose 1-phosphate + ALPHA-D-GLUCOSE → Maltose + Phosphate  (cytosol)
   Genes: bli:BL00492

4. 1,4-alpha-D-Glucan:orthophosphate alpha-D-glucosyltransferase, EC 2.4.1.1
   Amylose + Glucose-1-phosphate ⇌ Starch + Phosphate  (cytosol)
   Genes: cyp:PCC8801_1690 or gha:NCTC10459_01076

5. D-Glucoside glucohydrolase, EC 3.2.1.21
   D-Glucoside + H2O ⇌ D-Glucose + ROH  (cytosol)
   Genes: noa:BKM31_32915 or now:GBF35_11770

6. beta-D-Glucose 1-phosphate 1,6-phosphomutase, EC 5.4.2.6
   beta-D-Glucose 1-phosphate ⇌ beta-D-Glucose 6-phosphate  (cytosol)
   Genes: lmw:LMOSLCC2755_2852

7. Adenosine Diphosphate Glucose Pyrophosphorylase, EC 2.7.7.27
   ATP + Glucose-1-phosphate → ADPglucose + PPi  (cytosol)
   Genes: gha:NCTC10459_01079 or gmo:NCTC11323_01026

Genes: cpas:Clopa_3921, cyp:PCC8801_1690, gha:NCTC10459_01076, noa:BKM31_32915, now:GBF35_11770, lmw:LMOSLCC2755_2852, bli:BL00492, gha:NCTC10459_01079, gmo:NCTC11323_01026

Subsystem: Starch and sucrose metabolism